One subsystem of 790 (emmaatlls/git_repository_emma), a genome-scale metabolic model of an organism or community that the file does not name: 52 reactions and 51 genes.
The model file names no subsystems; reactions are grouped by the subsystem or pathway that their identifiers have in BiGG, VMH, KEGG or MetaCyc, so a group may be only a fragment of its pathway.

1. 3-hydroxyacyl-[acyl-carrier-protein] dehydratase (n-C14:0), EC 2.3.1.-, 2.3.1.85, 2.3.1.86, 4.2.1.59, 4.2.1.61
   (R)-3-Hydroxytetradecanoyl-[acyl-carrier protein] -> H2O + Trans-Tetradec-2-enoyl-[acyl-carrier protein]  (cytosol)
   Genes: COMOFD_00507 or COMOFD_04131
   KEGG R04568; MetaNetX MNXR94879

2. Enoyl-[acyl-carrier-protein] reductase (NADH) (n-C14:0), EC 2.3.1.-
   H+ + NADH + Trans-Tetradec-2-enoyl-[acyl-carrier protein] -> Myristoyl-ACP (n-C14:0ACP) + NAD+  (cytosol)
   Genes: COMOFD_02129
   MetaNetX MNXR97851

3. Fatty-acyl-ACP hydrolase, EC 3.1.2.14
   H2O + Myristoyl-ACP (n-C14:0ACP) -> Acyl carrier protein + H+ + Tetradecanoate (n-C14:0)  (cytosol)
   Genes: COMOFD_00636 or COMOFD_02032
   MetaNetX MNXR99089

4. Acyl-[acyl-carrier-protein] synthetase (n-C14:0), EC 6.2.1.20
   Acyl carrier protein + ATP + Tetradecanoate (n-C14:0) -> AMP + Myristoyl-ACP (n-C14:0ACP) + Diphosphate  (cytosol)
   Genes: COMOFD_04056
   MetaNetX MNXR95138

5. Acyl-[acyl-carrier-protein] synthetase  (n-C16:0), EC 6.2.1.20
   Acyl carrier protein + ATP + Hexadecanoate (n-C16:0) -> AMP + Palmitoyl-ACP (n-C16:0ACP) + Diphosphate  (cytosol)
   Genes: COMOFD_04056
   MetaNetX MNXR95142

6. Fatty-acyl-ACP hydrolase, EC 3.1.2.14
   H2O + Palmitoyl-ACP (n-C16:0ACP) -> Acyl carrier protein + H+ + Hexadecanoate (n-C16:0)  (cytosol)
   Genes: COMOFD_00636 or COMOFD_02032
   MetaNetX MNXR99097

7. Acyl-[acyl-carrier-protein] synthetase  (n-C18:1)
   Acyl carrier protein + ATP + Octadecenoate (n-C18:1) -> AMP + Cis-octadec-11-enoyl-[acyl-carrier protein] (n-C18:1) + Diphosphate  (cytosol)
   Genes: COMOFD_04056
   MetaNetX MNXR95144

8. Acyl-[acyl-carrier-protein] synthetase  (n-C10:0), EC 6.2.1.20
   Acyl carrier protein + ATP + Decanoate (n-C10:0) -> AMP + Decanoyl-ACP (n-C10:0ACP) + Diphosphate  (cytosol)
   Genes: COMOFD_04056
   MetaNetX MNXR95147

9. Fatty-acyl-ACP hydrolase, EC 3.1.2.21
   Decanoyl-ACP (n-C10:0ACP) + H2O -> Acyl carrier protein + Decanoate (n-C10:0) + H+  (cytosol)
   Genes: COMOFD_00636
   MetaNetX MNXR99086

10. Enoyl-[acyl-carrier-protein] reductase (NADPH) (n-C14:0), EC 2.3.1.86
   H+ + NADPH + Trans-Tetradec-2-enoyl-[acyl-carrier protein] -> Myristoyl-ACP (n-C14:0ACP) + NADP+  (cytosol)
   Genes: COMOFD_02129
   MetaNetX MNXR97852

11. 3-oxoacyl-[acyl-carrier-protein] reductase (n-C4:0), EC 1.1.1.100
   Acetoacetyl-ACP + H+ + NADPH <-> (3R)-3-Hydroxyacyl-[acyl-carrier protein] + NADP+  (cytosol)
   Genes: COMOFD_03887 or COMOFD_03892 or COMOFD_03895 or COMOFD_04057 or COMOFD_04417 or COMOFD_06117
   MetaNetX MNXR94950

12. 3-hydroxyacyl-[acyl-carrier-protein] dehydratase (n-C4:0), EC 4.2.1.58
   (3R)-3-Hydroxyacyl-[acyl-carrier protein] -> But-2-enoyl-[acyl-carrier protein] + H2O  (cytosol)
   Genes: COMOFD_00507 or COMOFD_04131
   MetaNetX MNXR94885

13. D-alanine-D-alanine ligase (reversible), EC 6.3.2.4
   2 D-Alanine + ATP <-> ADP + D-Alanyl-D-alanine + H+ + Phosphate  (cytosol)
   Genes: COMOFD_04528 or COMOFD_04614
   Rhea 11224, 11225; KEGG R01150; MetaNetX MNXR95678

14. UDP-N-acetylmuramoyl-L-alanyl-D-glutamyl-meso-2,6-diaminopimeloyl-D-alanyl-D-alanine synthetase, EC 6.3.2.10
   D-Alanyl-D-alanine + ATP + UDP-N-acetylmuramoyl-L-alanyl-D-gamma-glutamyl-meso-2,6-diaminopimelate -> ADP + H+ + Phosphate + UDP-N-acetylmuramoyl-L-alanyl-D-glutamyl-meso-2,6-diaminopimeloyl-D-alanyl-D-alanine  (cytosol)
   Genes: COMOFD_04534
   MetaNetX MNXR105094

15. Phospho-N-acetylmuramoyl-pentapeptide-transferase (meso-2,6-diaminopimelate), EC 2.7.8.13
   Undecaprenyl phosphate + UDP-N-acetylmuramoyl-L-alanyl-D-glutamyl-meso-2,6-diaminopimeloyl-D-alanyl-D-alanine -> Undecaprenyl-diphospho-N-acetylmuramoyl-L-alanyl-D-glutamyl-meso-2,6-diaminopimeloyl-D-alanyl-D-alanine + UMP  (cytosol)
   Genes: COMOFD_04533
   MetaNetX MNXR102373

16. UDP-N-acetylglucosamine-N-acetylmuramyl-(pentapeptide)pyrophosphoryl-undecaprenol N-acetylglucosamine transferase, EC 2.4.1.227
   UDP-N-acetyl-D-glucosamine + Undecaprenyl-diphospho-N-acetylmuramoyl-L-alanyl-D-glutamyl-meso-2,6-diaminopimeloyl-D-alanyl-D-alanine -> H+ + Undecaprenyl-diphospho-N-acetylmuramoyl-(N-acetylglucosamine)-L-ala-D-glu-meso-2,6-diaminopimeloyl-D-ala-D-ala + UDP  (cytosol)
   Genes: COMOFD_04530
   Rhea 31227, 31228; KEGG R05032, R06174; MetaNetX MNXR139325

17. Ethanolamine ammonia-lyase, EC 4.3.1.7
   Ethanolamine -> Acetaldehyde + Ammonium  (cytosol)
   Genes: COMOFD_04845 and COMOFD_04846
   Rhea 15313, 15314; KEGG R00749; MetaNetX MNXR97968

18. Fatty-acid-CoA ligase (decanoate transport via vectoral Co-A coupling)
   ATP [cytosol] + CoA [cytosol] + Decanoate (n-C10:0) [periplasm] + H+ [periplasm] -> AMP [cytosol] + Decanoyl-CoA (n-C10:0CoA) [cytosol] + H+ [cytosol] + Diphosphate [cytosol]
   Genes: COMOFD_02040 or COMOFD_02713 or COMOFD_03454 or COMOFD_03874 or COMOFD_04262 or COMOFD_04263
   MetaNetX MNXR99142

19. Fatty-acid-CoA thioesterase (decanoate), EC 3.1.2.2
   Decanoyl-CoA (n-C10:0CoA) + H2O -> CoA + Decanoate (n-C10:0) + H+  (cytosol)
   Genes: COMOFD_03950 or COMOFD_04771
   MetaNetX MNXR99127

20. Fatty-acid-CoA ligase (dodecanoate transport via vectoral Co-A coupling)
   ATP [cytosol] + CoA [cytosol] + Dodecanoate (n-C12:0) [periplasm] + H+ [periplasm] -> AMP [cytosol] + Dodecanoyl-CoA (n-C12:0CoA) [cytosol] + H+ [cytosol] + Diphosphate [cytosol]
   Genes: COMOFD_02040 or COMOFD_02713 or COMOFD_03454 or COMOFD_03874 or COMOFD_04262 or COMOFD_04263
   MetaNetX MNXR99144

21. Fatty-acid-CoA thioesterase (dodecanoate), EC 3.1.2.2
   Dodecanoyl-CoA (n-C12:0CoA) + H2O -> CoA + Dodecanoate (n-C12:0) + H+  (cytosol)
   Genes: COMOFD_03950 or COMOFD_04771
   MetaNetX MNXR99128

22. Fatty-acid-CoA ligase (tetradecanoate transport via vectoral Co-A coupling)
   ATP [cytosol] + CoA [cytosol] + H+ [periplasm] + Tetradecanoate (n-C14:0) [periplasm] -> AMP [cytosol] + H+ [cytosol] + Diphosphate [cytosol] + Tetradecanoyl-CoA (n-C14:0CoA) [cytosol]
   Genes: COMOFD_02040 or COMOFD_02713 or COMOFD_03454 or COMOFD_03874 or COMOFD_04262 or COMOFD_04263
   MetaNetX MNXR99147

23. Fatty-acid-CoA thioesterase (tetradecanoate), EC 3.1.2.2
   H2O + Tetradecanoyl-CoA (n-C14:0CoA) -> CoA + H+ + Tetradecanoate (n-C14:0)  (cytosol)
   Genes: COMOFD_03950 or COMOFD_04771 or COMOFD_05564
   MetaNetX MNXR99129

24. Fatty-acid-CoA ligase (tetradecenoate transport via vectoral Co-A coupling)
   ATP [cytosol] + CoA [cytosol] + H+ [periplasm] + Tetradecenoate (n-C14:1) [periplasm] -> AMP [cytosol] + H+ [cytosol] + Diphosphate [cytosol] + Tetradecenoyl-CoA (n-C14:1CoA) [cytosol]
   Genes: COMOFD_02040 or COMOFD_02713 or COMOFD_03454 or COMOFD_03874 or COMOFD_04262 or COMOFD_04263
   MetaNetX MNXR99149

25. Fatty-acid-CoA thioesterase (tetradecenoate)
   H2O + Tetradecenoyl-CoA (n-C14:1CoA) -> CoA + H+ + Tetradecenoate (n-C14:1)  (cytosol)
   Genes: COMOFD_03950 or COMOFD_04771
   MetaNetX MNXR99130

26. Fatty-acid-CoA ligase (hexadecanoate transport via vectoral Co-A coupling)
   ATP [cytosol] + CoA [cytosol] + H+ [periplasm] + Hexadecanoate (n-C16:0) [periplasm] -> AMP [cytosol] + H+ [cytosol] + Palmitoyl-CoA (n-C16:0CoA) [cytosol] + Diphosphate [cytosol]
   Genes: COMOFD_02040 or COMOFD_02713 or COMOFD_03454 or COMOFD_03874 or COMOFD_04262 or COMOFD_04263
   Rhea 51716, 51717; MetaNetX MNXR99155

27. Fatty-acid-CoA thioesterase (hexadecanoate), EC 3.1.2.2, 3.1.2.22
   H2O + Palmitoyl-CoA (n-C16:0CoA) -> CoA + H+ + Hexadecanoate (n-C16:0)  (cytosol)
   Genes: COMOFD_03950 or COMOFD_04771 or COMOFD_04973 or COMOFD_05564
   Rhea 16645, 16646; KEGG R01274; MetaNetX MNXR99131

28. Fatty-acid-CoA ligase (hexadecenoate transport via vectoral Co-A coupling)
   ATP [cytosol] + CoA [cytosol] + H+ [periplasm] + Hexadecenoate (n-C16:1) [periplasm] -> AMP [cytosol] + H+ [cytosol] + Hexadecenoyl-CoA (n-C16:1CoA) [cytosol] + Diphosphate [cytosol]
   Genes: COMOFD_02040 or COMOFD_02713 or COMOFD_03454 or COMOFD_03874 or COMOFD_04262 or COMOFD_04263
   MetaNetX MNXR99158

29. Fatty-acid-CoA thioesterase (hexadecenoate)
   H2O + Hexadecenoyl-CoA (n-C16:1CoA) -> CoA + H+ + Hexadecenoate (n-C16:1)  (cytosol)
   Genes: COMOFD_03950 or COMOFD_04771 or COMOFD_05564
   MetaNetX MNXR99132

30. Fatty-acid-CoA ligase (octadecanoate transport via vectoral Co-A coupling)
   ATP [cytosol] + CoA [cytosol] + H+ [periplasm] + Octadecanoate (n-C18:0) [periplasm] -> AMP [cytosol] + H+ [cytosol] + Diphosphate [cytosol] + Stearoyl-CoA (n-C18:0CoA) [cytosol]
   Genes: COMOFD_02040 or COMOFD_02713 or COMOFD_03454 or COMOFD_03874 or COMOFD_04262 or COMOFD_04263
   Rhea 51720, 51721; MetaNetX MNXR99167

31. Fatty-acid-CoA thioesterase (octadecanoate), EC 3.1.2.2
   H2O + Stearoyl-CoA (n-C18:0CoA) -> CoA + H+ + Octadecanoate (n-C18:0)  (cytosol)
   Genes: COMOFD_03950 or COMOFD_04771
   Rhea 30139, 30140; KEGG R08174; MetaNetX MNXR99133

32. Fatty-acid-CoA ligase (octadecenoate transport via vectoral Co-A coupling)
   ATP [cytosol] + CoA [cytosol] + H+ [periplasm] + Octadecenoate (n-C18:1) [periplasm] -> AMP [cytosol] + H+ [cytosol] + Octadecenoyl-CoA (n-C18:1CoA) [cytosol] + Diphosphate [cytosol]
   Genes: COMOFD_02040 or COMOFD_02713 or COMOFD_03454 or COMOFD_03874 or COMOFD_04262 or COMOFD_04263
   MetaNetX MNXR99173

33. Fatty-acid-CoA thioesterase (octadecenoate)
   H2O + Octadecenoyl-CoA (n-C18:1CoA) -> CoA + H+ + Octadecenoate (n-C18:1)  (cytosol)
   Genes: COMOFD_03950 or COMOFD_04771
   MetaNetX MNXR99134

34. Fatty-acid-CoA ligase (hexanoate transport via vectoral Co-A coupling)
   ATP [cytosol] + CoA [cytosol] + H+ [periplasm] + Hexanoate (n-C6:0) [periplasm] -> AMP [cytosol] + H+ [cytosol] + Hexanoyl-CoA (n-C6:0CoA) [cytosol] + Diphosphate [cytosol]
   Genes: COMOFD_02040 or COMOFD_02713 or COMOFD_03454 or COMOFD_03874 or COMOFD_04262 or COMOFD_04263
   MetaNetX MNXR99204

35. Fatty-acid-CoA thioesterase (hexanoate)
   H2O + Hexanoyl-CoA (n-C6:0CoA) -> CoA + H+ + Hexanoate (n-C6:0)  (cytosol)
   Genes: COMOFD_03950 or COMOFD_04771
   MetaNetX MNXR99139

36. Fatty-acid-CoA ligase (octanoate transport via vectoral Co-A coupling)
   ATP [cytosol] + CoA [cytosol] + H+ [periplasm] + Octanoate (n-C8:0) [periplasm] -> AMP [cytosol] + H+ [cytosol] + Octanoyl-CoA (n-C8:0CoA) [cytosol] + Diphosphate [cytosol]
   Genes: COMOFD_02040 or COMOFD_02713 or COMOFD_03454 or COMOFD_03874 or COMOFD_04262 or COMOFD_04263
   Rhea 51824, 51825; MetaNetX MNXR99206

37. Fatty-acid-CoA thioesterase (octanoate)
   H2O + Octanoyl-CoA (n-C8:0CoA) -> CoA + H+ + Octanoate (n-C8:0)  (cytosol)
   Genes: COMOFD_03950 or COMOFD_04771
   Rhea 30143, 30144; MetaNetX MNXR99140

38. Glucosamine-1-phosphate N-acetyltransferase, EC 2.3.1.157, 2.3.1.4
   Acetyl-CoA + D-Glucosamine 1-phosphate -> N-Acetyl-D-glucosamine 1-phosphate + CoA + H+  (cytosol)
   Genes: COMOFD_05599
   MetaNetX MNXR99841

39. UDP-N-acetylglucosamine diphosphorylase, EC 2.7.7.23
   N-Acetyl-D-glucosamine 1-phosphate + H+ + UTP -> Diphosphate + UDP-N-acetyl-D-glucosamine  (cytosol)
   Genes: COMOFD_05599
   MetaNetX MNXR105033

40. UDP-N-acetylglucosamine 1-carboxyvinyltransferase, EC 2.5.1.7
   Phosphoenolpyruvate + UDP-N-acetyl-D-glucosamine -> Phosphate + UDP-N-acetyl-3-O-(1-carboxyvinyl)-D-glucosamine  (cytosol)
   Genes: COMOFD_00186
   Rhea 18681, 18682; KEGG R00660; MetaNetX MNXR105032

41. UDP-N-acetylenolpyruvoylglucosamine reductase, EC 1.3.1.98
   H+ + NADPH + UDP-N-acetyl-3-O-(1-carboxyvinyl)-D-glucosamine -> NADP+ + UDP-N-acetylmuramate  (cytosol)
   Genes: COMOFD_03038 or COMOFD_04071
   Rhea 12248, 12249; KEGG R03192; MetaNetX MNXR141027

42. UDP-N-acetylmuramoyl-L-alanine synthetase, EC 6.3.2.8
   L-Alanine + ATP + UDP-N-acetylmuramate -> ADP + H+ + Phosphate + UDP-N-acetylmuramoyl-L-alanine  (cytosol)
   Genes: COMOFD_04529 or COMOFD_04841
   Rhea 23372, 23373; KEGG R03193; MetaNetX MNXR141024

43. UDP-N-acetylmuramoyl-L-alanyl-D-glutamate synthetase, EC 6.3.2.9
   ATP + D-Glutamate + UDP-N-acetylmuramoyl-L-alanine -> ADP + H+ + Phosphate + UDP-N-acetylmuramoyl-L-alanyl-D-glutamate  (cytosol)
   Genes: COMOFD_04532
   Rhea 16429, 16430; KEGG R02783; MetaNetX MNXR105038

44. UDP-N-acetylmuramoyl-L-alanyl-D-glutamyl-meso-2,6-diaminopimelate synthetase, EC 6.3.2.13
   Meso-2,6-Diaminoheptanedioate + ATP + UDP-N-acetylmuramoyl-L-alanyl-D-glutamate -> ADP + H+ + Phosphate + UDP-N-acetylmuramoyl-L-alanyl-D-gamma-glutamyl-meso-2,6-diaminopimelate  (cytosol)
   Genes: COMOFD_04535
   MetaNetX MNXR105013

45. UTP-glucose-1-phosphate uridylyltransferase (irreversible), EC 2.7.7.64, 2.7.7.9
   D-Glucose 1-phosphate + H+ + UTP -> Diphosphate + UDPglucose  (cytosol)
   Genes: COMOFD_02767
   Rhea 19889, 19890; KEGG R00289; MetaNetX MNXR143121

46. Glutamine-fructose-6-phosphate transaminase, EC 2.6.1.16
   D-Fructose 6-phosphate + L-Glutamine -> D-Glucosamine 6-phosphate + L-Glutamate  (cytosol)
   Genes: COMOFD_00372 or COMOFD_05597
   MetaNetX MNXR100107

47. Phosphoglucosamine mutase, EC 5.4.2.10
   D-Glucosamine 1-phosphate <-> D-Glucosamine 6-phosphate  (cytosol)
   Genes: COMOFD_00074 or COMOFD_05494
   Rhea 23424, 23425; KEGG R02060; MetaNetX MNXR102526

48. Glutamate racemase, EC 5.1.1.3
   D-Glutamate <-> L-Glutamate  (cytosol)
   Genes: COMOFD_04596
   Rhea 12813, 12814; KEGG R00260; MetaNetX MNXR100288

49. Myo-inositol 1-phosphatase, EC 3.1.3.25
   H2O + 1D-myo-Inositol 1-phosphate -> Myo-Inositol + Phosphate  (cytosol)
   Genes: COMOFD_00330 or COMOFD_03938 or COMOFD_05430
   Rhea 27670, 27671; KEGG R01185; MetaNetX MNXR101570

50. Undecaprenyl-diphosphatase
   H2O + Undecaprenyl diphosphate -> H+ + Phosphate + Undecaprenyl phosphate  (cytosol)
   Genes: COMOFD_02681
   Rhea 17069, 17070; MetaNetX MNXR105042

51. GDP-mannose phyrophosphatase, EC 3.6.1.-, 3.6.1.21
   GDP-D-mannose + H2O -> GMP + 2 H+ + D-Mannose 1-phosphate  (cytosol)
   Genes: COMOFD_03342
   Rhea 27978, 27979; KEGG R00881; MetaNetX MNXR100092

52. Mannose-1-phosphate guanylyltransferase (GDP), EC 2.7.7.22
   GDP + H+ + D-Mannose 1-phosphate -> GDP-D-mannose + Phosphate  (cytosol)
   Genes: COMOFD_03720 or COMOFD_04509 or COMOFD_04986
   Rhea 12905, 12906; KEGG R00883; MetaNetX MNXR101376

Genes: COMOFD_00507, COMOFD_04131, COMOFD_03887, COMOFD_03892, COMOFD_03895, COMOFD_04057, COMOFD_04417, COMOFD_06117, COMOFD_04056, COMOFD_04528, COMOFD_04614, COMOFD_02129, COMOFD_04845, COMOFD_04846, COMOFD_00636, COMOFD_02032, COMOFD_03950, COMOFD_04771, COMOFD_05564, COMOFD_04973, COMOFD_02040, COMOFD_02713, COMOFD_03454, COMOFD_03874, COMOFD_04262, COMOFD_04263, COMOFD_05599, COMOFD_02767, COMOFD_03342, COMOFD_00372, COMOFD_05597, COMOFD_04596, COMOFD_03720, COMOFD_04509, COMOFD_04986, COMOFD_00330, COMOFD_03938, COMOFD_05430, COMOFD_04533, COMOFD_00074, COMOFD_05494, COMOFD_04535, COMOFD_00186, COMOFD_04530, COMOFD_04532, COMOFD_04529, COMOFD_04841, COMOFD_03038, COMOFD_04071, COMOFD_02681, COMOFD_04534

Subsystem: Cell Envelope Biosynthesis